212042.8 (emmamglass/PATHGENN): Pantothenate and CoA biosynthesis
Organism: Anaplasma phagocytophilum str. HZ
8 reactions and 7 genes.
The model file names no subsystems; reactions are grouped by the subsystem or pathway that their identifiers have in BiGG, VMH, KEGG or MetaCyc, so a group may be only a fragment of its pathway.
The model names genes by KEGG entries, such as aph:APH_0646. These are probably homologs, not this organism's own genes.

1. CoA:apo-[acyl-carrier-protein] pantetheinephosphotransferase (rxn06023_c), EC 2.7.8.-, 2.7.8.7
   apo-ACP + CoA <-> Adenosine 3-5-bisphosphate + ACP  (cytosol)
   Genes: aph:APH_0646

2. ATP:pantothenate 4'-phosphotransferase (rxn02128_c), EC 2.7.1.33, 2.7.1.34
   Pantetheine + ATP <-> Phosphopantetheine + ADP + H+  (cytosol)
   Genes: aph:APH_1014

3. Pantetheine-Phosphate Adenylyltransferase (rxn32643_c), EC 2.7.7.3
   Phosphopantetheine + ATP -> Dephospho-CoA + PPi  (cytosol)
   Genes: apy:YYU_03095 or aph:APH_0650

4. Dephospho-Coa Kinase (rxn33067_c), EC 2.7.1.24
   ATP + Dephospho-CoA -> ADP + CoA + H+  (cytosol)
   Genes: aph:APH_0780

5. ATP:pantothenate 4'-phosphotransferase (rxn12510_c), EC 2.7.1.33
   PAN + ATP <-> ADP + H+ + 4-phosphopantothenate  (cytosol)
   Genes: aph:APH_1014

6. (R)-4'-Phosphopantothenate:L-Cysteine Ligase (rxn09177_c), EC 6.3.2.5
   4-phosphopantothenate + CTP + L-Cysteine -> (R)-4'-Phosphopantothenoyl-L-cysteine + PPi + CMP + 2 H+  (cytosol)
   Genes: aph:APH_0246

7. ATP:pantothenate 4'-phosphotransferase (rxn03047_c), EC 2.7.1.33
   N-Pantothenoylcysteine + ATP <-> ADP + H+ + (R)-4'-Phosphopantothenoyl-L-cysteine  (cytosol)
   Genes: aph:APH_1014

8. N-[(R)-4'-Phosphopantothenoyl]-L-cysteine carboxy-lyase (rxn02341_c), EC 4.1.1.36
   (R)-4'-Phosphopantothenoyl-L-cysteine + H+ -> CO2 + Phosphopantetheine  (cytosol)
   Genes: aph:APH_1297